# Biosynthesis of secondary metabolites - Kocuria palustris (part 2 of 2)
KEGG pathway kpl01110
Organism: Kocuria palustris (Prokaryotes > Bacteria > Actinomycetota > Kocuria)
The steps and any description are KEGG's general ones. This genome's genes are matched to them by orthology.

[Further reactions]
- Phosphoenolpyruvate + Glycerone <=> Pyruvate + Glycerone phosphate (R01012, EC 2.7.1.121). Catalysed by phosphoenolpyruvate---glycerone phosphotransferase subunit DhaK: KPaMU14_07070.
- Pyruvate <=> Phosphoenolpyruvate. ATP + Pyruvate + H2O <=> AMP + Phosphoenolpyruvate + Orthophosphate (R00199, EC 2.7.9.2). Catalysed by pyruvate, water dikinase: KPaMU14_05370.
- Pyruvate <=> Phosphoenolpyruvate. ATP + Pyruvate <=> ADP + Phosphoenolpyruvate (R00200, EC 2.7.1.40). Catalysed by pyruvate kinase: KPaMU14_06010.
- Pyruvate <=> Acetyl-CoA. Pyruvate + CoA + NAD+ <=> Acetyl-CoA + CO2 + NADH + H+ (R00209, EC 1.2.1.104). Catalysed by pyruvate dehydrogenase E1 component: KPaMU14_04725; dihydrolipoyl dehydrogenase: KPaMU14_07100; pyruvate dehydrogenase E2 component (dihydrolipoyllysine-residue acetyltransferase): KPaMU14_07105.
- Oxaloacetate <=> Phosphoenolpyruvate. GTP + Oxaloacetate <=> GDP + Phosphoenolpyruvate + CO2 (R00431, EC 4.1.1.32). Catalysed by phosphoenolpyruvate carboxykinase (GTP): KPaMU14_11075.
- Oxaloacetate <=> Phosphoenolpyruvate. ITP + Oxaloacetate <=> IDP + Phosphoenolpyruvate + CO2 (R00726, EC 4.1.1.32). Catalysed by phosphoenolpyruvate carboxykinase (GTP): KPaMU14_11075.
- L-Tyrosine <=> 3-(4-Hydroxyphenyl)pyruvate. L-Tyrosine + 2-Oxoglutarate <=> 3-(4-Hydroxyphenyl)pyruvate + L-Glutamate (R00734, EC 2.6.1.1, 2.6.1.9). Catalysed by aspartate aminotransferase: KPaMU14_10050; histidinol-phosphate aminotransferase: KPaMU14_07965, KPaMU14_10995.
- Isopentenyl diphosphate + Geranyl diphosphate <=> 2-cis,6-trans-Farnesyl diphosphate. Geranyl diphosphate + Isopentenyl diphosphate <=> 2-cis,6-trans-Farnesyl diphosphate + Diphosphate (R08528, EC 2.5.1.68). Catalysed by short-chain Z-isoprenyl diphosphate synthase: KPaMU14_09490.
- Dimethylallyl diphosphate <=> tRNA containing 6-isopentenyladenosine. Dimethylallyl diphosphate + tRNA adenine <=> Diphosphate + tRNA containing 6-isopentenyladenosine (R01122, EC 2.5.1.75). Catalysed by tRNA dimethylallyltransferase: KPaMU14_08005.
- Dimethylallyl diphosphate <=> 1-Hydroxy-2-methyl-2-butenyl 4-diphosphate. Dimethylallyl diphosphate + 2 Oxidized ferredoxin + H2O <=> 1-Hydroxy-2-methyl-2-butenyl 4-diphosphate + 2 Reduced ferredoxin + 2 H+ (R08210, EC 1.17.7.4). Catalysed by 4-hydroxy-3-methylbut-2-en-1-yl diphosphate reductase: KPaMU14_02800.
- Menaquinone <=> Menaquinol. Menaquinone + H+ + NADH <=> Menaquinol + NAD+ (R02964, EC 1.6.5.2). Catalysed by NAD(P)H dehydrogenase (quinone): KPaMU14_05295.
- Phylloquinol <=> Phylloquinone. Phylloquinone + NADH + H+ <=> Phylloquinol + NAD+ (R03816, EC 1.6.5.2). Catalysed by NAD(P)H dehydrogenase (quinone): KPaMU14_05295.
- L-Valine <=> 3-Methyl-2-oxobutanoic acid. L-Valine + Pyruvate <=> 3-Methyl-2-oxobutanoic acid + L-Alanine (R01215, EC 2.6.1.66). Catalysed by alanine-synthesizing transaminase: KPaMU14_02770.
- 2-Oxoglutarate <=> Succinyl-CoA. 2-Oxoglutarate + CoA + NAD+ <=> Succinyl-CoA + CO2 + NADH + H+ (R08549, EC 1.2.1.105). Catalysed by dihydrolipoyl dehydrogenase: KPaMU14_07100; multifunctional 2-oxoglutarate metabolism enzyme: kgd (KPaMU14_04055).
- L-Glutamate <=> 2-Oxoglutarate. 2 L-Glutamate + NADP+ <=> L-Glutamine + 2-Oxoglutarate + NADPH + H+ (R00114, EC 1.4.1.13). Catalysed by glutamate synthase (NADPH) large chain: KPaMU14_06000; glutamate synthase (NADPH) small chain: gltD (KPaMU14_06005).
- L-Glutamate <=> L-Glutamyl 5-phosphate. ATP + L-Glutamate <=> ADP + L-Glutamyl 5-phosphate (R00239, EC 2.7.2.11). Catalysed by glutamate 5-kinase: KPaMU14_05225.
- L-Glutamate <=> N-Acetyl-L-glutamate. Acetyl-CoA + L-Glutamate <=> CoA + N-Acetyl-L-glutamate (R00259, EC 2.3.1.1). Catalysed by amino-acid N-acetyltransferase: KPaMU14_01610; glutamate N-acetyltransferase / amino-acid N-acetyltransferase: KPaMU14_07865.
- N-Acetyl-L-glutamate <=> N-Acetyl-L-glutamate 5-phosphate. ATP + N-Acetyl-L-glutamate <=> ADP + N-Acetyl-L-glutamate 5-phosphate (R02649, EC 2.7.2.8). Catalysed by acetylglutamate kinase: KPaMU14_07860.
- Links L-2,4-Diaminobutanoate and 1,3-Diaminopropane. L-2,4-Diaminobutanoate <=> 1,3-Diaminopropane + CO2 (R07650, EC 4.1.1.86). Catalysed by L-2,4-diaminobutyrate decarboxylase: KPaMU14_04950.
- Uroporphyrinogen I <=> Coproporphyrinogen I. Uroporphyrinogen I <=> Coproporphyrinogen I + 4 CO2 (R04972, EC 4.1.1.37). Catalysed by uroporphyrinogen decarboxylase: KPaMU14_03540.
- Coproporphyrinogen III <=> Coproporphyrin III. Coproporphyrinogen III + 3 Oxygen <=> Coproporphyrin III + 3 Hydrogen peroxide (R04178, EC 1.3.3.15). Catalysed by protoporphyrinogen/coproporphyrinogen III oxidase: KPaMU14_03545.
- Protoporphyrin <=> Magnesium protoporphyrin. ATP + Protoporphyrin + Magnesium cation + H2O <=> ADP + Orthophosphate + Magnesium protoporphyrin + 2 H+ (R03877, EC 6.6.1.1). Catalysed by magnesium chelatase subunit I: KPaMU14_00125.
- Heme <=> Heme O. Heme + H2O + trans,trans-Farnesyl diphosphate <=> Heme O + Diphosphate (R07411, EC 2.5.1.141). Catalysed by heme o synthase: KPaMU14_06175.
- Heme O <=> Heme A. Heme O + H2O + 2 Acceptor <=> Heme A + 2 Reduced acceptor (R07412, EC 1.17.99.9). Catalysed by heme a synthase: KPaMU14_06195.
- 3-Phospho-D-glycerate <=> 3-Phospho-D-glyceroyl phosphate. ATP + 3-Phospho-D-glycerate <=> ADP + 3-Phospho-D-glyceroyl phosphate (R01512, EC 2.7.2.3). Catalysed by phosphoglycerate kinase: pgk (KPaMU14_06130).
- 3-Phospho-D-glycerate <=> 3-Phosphonooxypyruvate. 3-Phospho-D-glycerate + NAD+ <=> 3-Phosphonooxypyruvate + NADH + H+ (R01513, EC 1.1.1.95). Catalysed by D-3-phosphoglycerate dehydrogenase / 2-oxoglutarate reductase: KPaMU14_01050.
- L-Serine <=> Pyruvate. L-Serine <=> Pyruvate + Ammonia (R00220, EC 4.3.1.17, 4.3.1.19). Catalysed by L-serine dehydratase: KPaMU14_00655; threonine dehydratase: KPaMU14_09520.
- L-Serine <=> O-Phospho-L-serine. O-Phospho-L-serine + H2O <=> L-Serine + Orthophosphate (R00582, EC 3.1.3.3). Catalysed by phosphoserine phosphatase: KPaMU14_06300.
- O-Phospho-L-serine <=> 3-Phosphonooxypyruvate. O-Phospho-L-serine + 2-Oxoglutarate <=> 3-Phosphonooxypyruvate + L-Glutamate (R04173, EC 2.6.1.52). Catalysed by phosphoserine aminotransferase: KPaMU14_02385.
- 2-(2'-Methylthio)ethylmalic acid <=> 3-(2'-Methylthio)ethylmalic acid (R08620, EC 4.2.1.170). Catalysed by 3-isopropylmalate/(R)-2-methylmalate dehydratase large subunit: KPaMU14_04450.
- 2-Oxo-5-methylthiopentanoic acid <=> Homomethionine. 2-Oxo-5-methylthiopentanoic acid + L-Amino acid <=> Homomethionine + 2-Oxo acid (R08622, EC 2.6.1.-). Catalysed by branched-chain amino acid aminotransferase: KPaMU14_04405.
- L-Homocysteine <=> L-Methionine. 5-Methyltetrahydropteroyltri-L-glutamate + L-Homocysteine <=> Tetrahydropteroyltri-L-glutamate + L-Methionine (R04405, EC 2.1.1.14). Catalysed by 5-methyltetrahydropteroyltriglutamate--homocysteine methyltransferase: KPaMU14_11395, KPaMU14_11400, KPaMU14_11445.
- D-Glycerate <=> 2-Phospho-D-glycerate. D-Glycerate + ATP <=> 2-Phospho-D-glycerate + ADP (R08572, EC 2.7.1.165). Catalysed by glycerate 2-kinase: KPaMU14_00765, KPaMU14_05355.
- 2-Phospho-D-glycerate <=> Phosphoenolpyruvate. 2-Phospho-D-glycerate <=> Phosphoenolpyruvate + H2O (R00658, EC 4.2.1.11). Catalysed by enolase 1/2/3: eno (KPaMU14_02625).
- 2-Phospho-D-glycerate <=> 3-Phospho-D-glycerate (R01518, EC 5.4.2.11). Catalysed by 2,3-bisphosphoglycerate-dependent phosphoglycerate mutase: KPaMU14_02080.
- Ammonia <=> L-Glutamine. L-Glutamine + H2O <=> L-Glutamate + Ammonia (R00256, EC 3.5.1.2, 6.3.5.5). Catalysed by carbamoyl-phosphate synthase large subunit: carB; carbamoyl-phosphate synthase small subunit: KPaMU14_05705; phosphoribosylformylglycinamidine synthase subunit PurQ / glutaminase: KPaMU14_11310.
- L-Proline <=> (S)-1-Pyrroline-5-carboxylate. L-Proline + NAD+ <=> (S)-1-Pyrroline-5-carboxylate + NADH + H+ (R01248, EC 1.5.1.2). Catalysed by pyrroline-5-carboxylate reductase: KPaMU14_10410.
- L-Proline <=> (S)-1-Pyrroline-5-carboxylate. L-Proline + NADP+ <=> (S)-1-Pyrroline-5-carboxylate + NADPH + H+ (R01251, EC 1.5.1.2). Catalysed by pyrroline-5-carboxylate reductase: KPaMU14_10410.
- L-Proline <=> (S)-1-Pyrroline-5-carboxylate. L-Proline + Quinone <=> (S)-1-Pyrroline-5-carboxylate + Hydroquinone (R01253, EC 1.5.5.2). Catalysed by RHH-type transcriptional regulator, proline utilization regulon repressor / proline dehydrogenase / delta 1-pyrroline-5-carboxylate dehydrogenase: KPaMU14_11795.
- ATP + Glycerol <=> ADP + sn-Glycerol 3-phosphate (R00847, EC 2.7.1.30). Catalysed by glycerol kinase: glpK (KPaMU14_05615), glpK (KPaMU14_08400).
- Links sn-Glycerol 3-phosphate and Glycerol. sn-Glycerol 3-phosphate + H2O <=> Glycerol + Orthophosphate (R00841, EC 3.1.3.21). Catalysed by glycerol-1-phosphatase: KPaMU14_07775.
- Links D-Glyceraldehyde and D-Glycerate. D-Glyceraldehyde + NAD+ + H2O <=> D-Glycerate + NADH + H+ (R01752, EC 1.2.1.3). Catalysed by aldehyde dehydrogenase (NAD+): KPaMU14_05335, KPaMU14_05395.
- Phosphatidate <=> CDP-diacylglycerol. CTP + Phosphatidate <=> Diphosphate + CDP-diacylglycerol (R01799, EC 2.7.7.41). Catalysed by phosphatidate cytidylyltransferase: KPaMU14_00430, KPaMU14_08235.
- Phosphatidate <=> 1-Acyl-sn-glycerol 3-phosphate. Phosphatidate + CoA <=> 1-Acyl-sn-glycerol 3-phosphate + Acyl-CoA (R02241, EC 2.3.1.51). Catalysed by 1-acyl-sn-glycerol-3-phosphate acyltransferase: KPaMU14_02185, KPaMU14_06100, KPaMU14_07320.
- 1,2-Diacyl-sn-glycerol <=> Phosphatidate. ATP + 1,2-Diacyl-sn-glycerol <=> ADP + Phosphatidate (R02240, EC 2.7.1.107). Catalysed by diacylglycerol kinase (ATP): KPaMU14_01475, KPaMU14_04080.
- ADP <=> ATP. ATP + NDP <=> ADP + Nucleoside triphosphate (R00331, EC 2.7.4.6). Catalysed by nucleoside-diphosphate kinase: KPaMU14_05170.
- L-Glutamate 5-semialdehyde <=> L-Glutamyl 5-phosphate. L-Glutamate 5-semialdehyde + Orthophosphate + NADP+ <=> L-Glutamyl 5-phosphate + NADPH + H+ (R03313, EC 1.2.1.41). Catalysed by glutamate-5-semialdehyde dehydrogenase: KPaMU14_05230.
- N-Acetyl-L-glutamate 5-semialdehyde <=> N-Acetyl-L-glutamate 5-phosphate. N-Acetyl-L-glutamate 5-semialdehyde + Orthophosphate + NADP+ <=> N-Acetyl-L-glutamate 5-phosphate + NADPH + H+ (R03443, EC 1.2.1.38). Catalysed by N-acetyl-gamma-glutamyl-phosphate reductase: KPaMU14_07870.
- L-Ornithine <=> L-Proline. L-Ornithine <=> L-Proline + Ammonia (R00671, EC 4.3.1.12). Catalysed by ornithine cyclodeaminase: KPaMU14_01900.
- sn-Glycerol 3-phosphate <=> Glycerone phosphate. sn-Glycerol 3-phosphate + NAD+ <=> Glycerone phosphate + NADH + H+ (R00842, EC 1.1.1.94). Catalysed by glycerol-3-phosphate dehydrogenase (NAD(P)+): KPaMU14_04470.
- sn-Glycerol 3-phosphate <=> Glycerone phosphate. sn-Glycerol 3-phosphate + NADP+ <=> Glycerone phosphate + NADPH + H+ (R00844, EC 1.1.1.94). Catalysed by glycerol-3-phosphate dehydrogenase (NAD(P)+): KPaMU14_04470.
- sn-Glycerol 3-phosphate <=> Glycerone phosphate. sn-Glycerol 3-phosphate + FAD <=> Glycerone phosphate + FADH2 (R00848, EC 1.1.5.3). Catalysed by glycerol-3-phosphate dehydrogenase: KPaMU14_05605, KPaMU14_08390.
- D-Ribulose 5-phosphate <=> D-Xylulose 5-phosphate (R01529, EC 5.1.3.1). Catalysed by ribulose-phosphate 3-epimerase: KPaMU14_06845.
- 2-Polyprenyl-6-methoxy-1,4-benzoquinone <=> 2-Polyprenyl-3-methyl-6-methoxy-1,4-benzoquinone. 2-Polyprenyl-6-methoxy-1,4-benzoquinone + S-Adenosyl-L-methionine <=> 2-Polyprenyl-3-methyl-6-methoxy-1,4-benzoquinone + S-Adenosyl-L-homocysteine (R08774). Catalysed by demethylmenaquinone methyltransferase / 2-methoxy-6-polyprenyl-1,4-benzoquinol methylase: KPaMU14_10250.
- D-Fructose 6-phosphate <=> D-Fructose 1,6-bisphosphate. ATP + D-Fructose 6-phosphate <=> ADP + D-Fructose 1,6-bisphosphate (R00756, EC 2.7.1.11). Catalysed by ATP-dependent phosphofructokinase / diphosphate-dependent phosphofructokinase: KPaMU14_10065.
- D-Fructose 1,6-bisphosphate <=> Glycerone phosphate + D-Glyceraldehyde 3-phosphate (R01068, EC 4.1.2.13). Catalysed by fructose-bisphosphate aldolase, class II: KPaMU14_11470.
- D-Glyceraldehyde 3-phosphate <=> Glycerone phosphate (R01015, EC 5.3.1.1). Catalysed by triosephosphate isomerase (TIM): KPaMU14_06135.
- D-Glyceraldehyde 3-phosphate <=> 3-Phospho-D-glyceroyl phosphate. D-Glyceraldehyde 3-phosphate + Orthophosphate + NAD+ <=> 3-Phospho-D-glyceroyl phosphate + NADH + H+ (R01061, EC 1.2.1.12). Catalysed by glyceraldehyde 3-phosphate dehydrogenase (phosphorylating): KPaMU14_01300, KPaMU14_06125.
- D-Glyceraldehyde 3-phosphate + D-Fructose 6-phosphate <=> D-Erythrose 4-phosphate + D-Xylulose 5-phosphate. D-Fructose 6-phosphate + D-Glyceraldehyde 3-phosphate <=> D-Erythrose 4-phosphate + D-Xylulose 5-phosphate (R01067, EC 2.2.1.1). Catalysed by transketolase: KPaMU14_06170.
- D-Glyceraldehyde 3-phosphate + Sedoheptulose 7-phosphate <=> D-Xylulose 5-phosphate + D-Ribose 5-phosphate. Sedoheptulose 7-phosphate + D-Glyceraldehyde 3-phosphate <=> D-Ribose 5-phosphate + D-Xylulose 5-phosphate (R01641, EC 2.2.1.1). Catalysed by transketolase: KPaMU14_06170.
- D-Ribose 5-phosphate <=> 5-Phospho-alpha-D-ribose 1-diphosphate. ATP + D-Ribose 5-phosphate <=> AMP + 5-Phospho-alpha-D-ribose 1-diphosphate (R01049, EC 2.7.6.1). Catalysed by ribose-phosphate pyrophosphokinase: KPaMU14_09320.
- D-Ribose 5-phosphate <=> D-Ribulose 5-phosphate (R01056, EC 5.3.1.6). Catalysed by ribose 5-phosphate isomerase B: KPaMU14_00725, KPaMU14_04990.
- D-Glyceraldehyde 3-phosphate + Sedoheptulose 7-phosphate <=> D-Erythrose 4-phosphate + D-Fructose 6-phosphate. Sedoheptulose 7-phosphate + D-Glyceraldehyde 3-phosphate <=> D-Erythrose 4-phosphate + D-Fructose 6-phosphate (R08575, EC 2.2.1.2). Catalysed by transaldolase: KPaMU14_06165.
- D-Fructose 6-phosphate <=> D-Fructose 1,6-bisphosphate. D-Fructose 1,6-bisphosphate + H2O <=> D-Fructose 6-phosphate + Orthophosphate (R00762, EC 3.1.3.11). Catalysed by fructose-1,6-bisphosphatase II: KPaMU14_09435.
- D-Fructose 6-phosphate <=> D-Fructose 1,6-bisphosphate. Diphosphate + D-Fructose 6-phosphate <=> Orthophosphate + D-Fructose 1,6-bisphosphate (R00764, EC 2.7.1.90). Catalysed by ATP-dependent phosphofructokinase / diphosphate-dependent phosphofructokinase: KPaMU14_10065.
- L-2-Aminoadipate <=> 2-Oxoadipate. L-2-Aminoadipate + 2-Oxoglutarate <=> 2-Oxoadipate + L-Glutamate (R01939, EC 2.6.1.39). Catalysed by 2-aminoadipate transaminase: KPaMU14_00390, KPaMU14_00690.
- 2-Oxoadipate <=> Glutaryl-CoA. 2-Oxoadipate + CoA + NAD+ <=> Glutaryl-CoA + CO2 + NADH + H+ (R01933, EC 1.2.1.-). Catalysed by dihydrolipoyl dehydrogenase: KPaMU14_07100.
- Glutaryl-CoA <=> Crotonoyl-CoA. Glutaryl-CoA + Electron-transferring flavoprotein <=> Crotonoyl-CoA + Reduced electron-transferring flavoprotein + CO2 (R02488, EC 1.3.8.6). Catalysed by glutaryl-CoA dehydrogenase: KPaMU14_03255, KPaMU14_03940.
- Indole <=> L-Tryptophan. L-Serine + Indole <=> L-Tryptophan + H2O (R00674, EC 4.2.1.20). Catalysed by tryptophan synthase alpha chain: KPaMU14_05990; tryptophan synthase beta chain: KPaMU14_05985.
- Propanoyl-CoA <=> (S)-Methylmalonyl-CoA. ATP + Propanoyl-CoA + HCO3- <=> ADP + Orthophosphate + (S)-Methylmalonyl-CoA (R01859, EC 6.4.1.3). Catalysed by acetyl-CoA/propionyl-CoA/long-chain acyl-CoA carboxylase, biotin carboxylase, biotin carboxyl carrier protein: KPaMU14_00160, KPaMU14_09005; propionyl-CoA/long-chain acyl-CoA carboxylase carboxyl transferase subunit: KPaMU14_08930.
- Prephenate <=> 3-(4-Hydroxyphenyl)pyruvate. Prephenate + NAD+ <=> 3-(4-Hydroxyphenyl)pyruvate + CO2 + NADH + H+ (R01728, EC 1.3.1.12). Catalysed by prephenate dehydrogenase: KPaMU14_07660.
- Isocitrate <=> Oxalosuccinate. Isocitrate + NADP+ <=> Oxalosuccinate + NADPH + H+ (R01899, EC 1.1.1.42). Catalysed by isocitrate dehydrogenase: KPaMU14_03300.
- Oxalosuccinate <=> 2-Oxoglutarate. Oxalosuccinate <=> 2-Oxoglutarate + CO2 (R00268, EC 1.1.1.42). Catalysed by isocitrate dehydrogenase: KPaMU14_03300.
- (S)-Malate <=> Oxaloacetate. (S)-Malate + Quinone <=> Oxaloacetate + Hydroquinone (R00361, EC 1.1.5.4). Catalysed by malate dehydrogenase (quinone): KPaMU14_04345.
- (S)-Malate <=> Fumarate. (S)-Malate <=> Fumarate + H2O (R01082, EC 4.2.1.2). Catalysed by fumarate hydratase, class II: aspA (KPaMU14_09455).
- D-Glucose 1-phosphate <=> alpha-D-Glucose 6-phosphate (R00959, EC 5.4.2.2). Catalysed by phosphoglucomutase: KPaMU14_01405.
- alpha-D-Glucose 6-phosphate <=> beta-D-Glucose 6-phosphate (R02739, EC 5.1.3.15, 5.3.1.9). Catalysed by glucose-6-phosphate 1-epimerase: KPaMU14_10685; glucose-6-phosphate isomerase: KPaMU14_06160.
- beta-D-Glucose 6-phosphate <=> D-Glucono-1,5-lactone 6-phosphate. beta-D-Glucose 6-phosphate + NADP+ <=> D-Glucono-1,5-lactone 6-phosphate + NADPH + H+ (R02736, EC 1.1.1.363, 1.1.1.49). Catalysed by glucose-6-phosphate 1-dehydrogenase: KPaMU14_06155, KPaMU14_11385.
- D-Glucono-1,5-lactone 6-phosphate <=> 6-Phospho-D-gluconate. D-Glucono-1,5-lactone 6-phosphate + H2O <=> 6-Phospho-D-gluconate (R02035, EC 3.1.1.31). Catalysed by 6-phosphogluconolactonase: KPaMU14_06145.
- 6-Phospho-D-gluconate <=> D-Ribulose 5-phosphate. 6-Phospho-D-gluconate + NADP+ <=> D-Ribulose 5-phosphate + CO2 + NADPH + H+ (R01528, EC 1.1.1.44). Catalysed by 6-phosphogluconate dehydrogenase: KPaMU14_04755.
- 6-Phospho-D-gluconate <=> D-Ribulose 5-phosphate. 6-Phospho-D-gluconate + NAD+ <=> D-Ribulose 5-phosphate + CO2 + NADH + H+ (R10221, EC 1.1.1.343). Catalysed by 6-phosphogluconate dehydrogenase: KPaMU14_04755.
- beta-D-Glucose 6-phosphate <=> D-Glucono-1,5-lactone 6-phosphate. beta-D-Glucose 6-phosphate + NAD+ <=> D-Glucono-1,5-lactone 6-phosphate + NADH + H+ (R10907, EC 1.1.1.363). Catalysed by glucose-6-phosphate 1-dehydrogenase: KPaMU14_06155, KPaMU14_11385.
- alpha-D-Glucose 6-phosphate <=> beta-D-Fructose 6-phosphate (R02740, EC 5.3.1.9). Catalysed by glucose-6-phosphate isomerase: KPaMU14_06160.
- alpha-D-Glucose 6-phosphate <=> D-Fructose 6-phosphate (R13199, EC 5.3.1.9). Catalysed by glucose-6-phosphate isomerase: KPaMU14_06160.
- D-Glucose 1-phosphate <=> D-Glucose 6-phosphate (R08639, EC 5.4.2.2). Catalysed by phosphoglucomutase: KPaMU14_01405.
- D-Gluconic acid <=> 6-Phospho-D-gluconate. ATP + D-Gluconic acid <=> ADP + 6-Phospho-D-gluconate (R01737, EC 2.7.1.12). Catalysed by gluconokinase: KPaMU14_06350; gluconokinase: KPaMU14_11375.
- D-Glucose 6-phosphate <=> D-Fructose 6-phosphate (R00771, EC 5.3.1.9). Catalysed by glucose-6-phosphate isomerase: KPaMU14_06160.
- Starch <=> D-Glucose 1-phosphate. Starch + Orthophosphate <=> Amylose + D-Glucose 1-phosphate (R02111, EC 2.4.1.1). Catalysed by glycogen phosphorylase: KPaMU14_02135; 4-alpha-glucanotransferase: KPaMU14_10890.
- Starch <=> Maltose + Dextrin. Starch <=> Dextrin + Maltose (R02112, EC 3.2.1.1). Catalysed by maltose alpha-D-glucosyltransferase / alpha-amylase: KPaMU14_02145.
- Maltodextrin <=> Maltose. Maltodextrin + H2O <=> Maltose (R11262, EC 3.2.1.1). Catalysed by maltose alpha-D-glucosyltransferase / alpha-amylase: KPaMU14_02145.
- L-Homoserine <=> O-Succinyl-L-homoserine. Succinyl-CoA + L-Homoserine <=> CoA + O-Succinyl-L-homoserine (R01777, EC 2.3.1.46). Catalysed by homoserine O-acetyltransferase/O-succinyltransferase: KPaMU14_08825.
- O-Succinyl-L-homoserine <=> Succinate + L-Cystathionine. O-Succinyl-L-homoserine + L-Cysteine <=> L-Cystathionine + Succinate (R03260, EC 2.5.1.48). Catalysed by cystathionine gamma-synthase: KPaMU14_00925, KPaMU14_02070.
- Succinate <=> Succinyl-CoA. ATP + Succinate + CoA <=> ADP + Orthophosphate + Succinyl-CoA (R00405, EC 6.2.1.5). Catalysed by succinyl-CoA synthetase alpha subunit: KPaMU14_02440; succinyl-CoA synthetase beta subunit: KPaMU14_02435.
- Succinate <=> Fumarate. Quinone + Succinate <=> Hydroquinone + Fumarate (R02164, EC 1.3.5.1). Catalysed by succinate dehydrogenase flavoprotein subunit: KPaMU14_02565; succinate dehydrogenase iron-sulfur subunit: KPaMU14_02560, KPaMU14_11340; succinate dehydrogenase cytochrome b subunit: KPaMU14_02575, KPaMU14_11335; succinate dehydrogenase membrane anchor subunit: KPaMU14_02570.
- L-Threonine <=> 2-Oxobutanoate. L-Threonine <=> 2-Oxobutanoate + Ammonia (R00996, EC 4.3.1.19). Catalysed by threonine dehydratase: KPaMU14_09520.
- Penicillin <=> 6-Aminopenicillanate. Penicillin + H2O <=> Carboxylate + 6-Aminopenicillanate (R02170, EC 3.5.1.11). Catalysed by penicillin G amidase: KPaMU14_04935.
- Fe-coproporphyrin III <=> Coproporphyrin III. Fe-coproporphyrin III + 2 H+ <=> Coproporphyrin III + Fe2+ (R11329, EC 4.99.1.9). Catalysed by protoporphyrin/coproporphyrin ferrochelatase: KPaMU14_03555.
- Aminofructose 6-phosphate <=> Iminoerythrose 4-phosphate. Aminofructose 6-phosphate + D-Ribose 5-phosphate <=> Iminoerythrose 4-phosphate + Sedoheptulose 7-phosphate (R06590, EC 2.2.1.1). Catalysed by transketolase: KPaMU14_06170.
- AMP <=> ADP. ATP + AMP <=> 2 ADP (R00127, EC 2.7.4.3). Catalysed by adenylate kinase: KPaMU14_09815.
- IMP <=> 1-(5'-Phosphoribosyl)-5-formamido-4-imidazolecarboxamide. IMP + H2O <=> 1-(5'-Phosphoribosyl)-5-formamido-4-imidazolecarboxamide (R01127, EC 3.5.4.10). Catalysed by phosphoribosylaminoimidazolecarboxamide formyltransferase / IMP cyclohydrolase: purH (KPaMU14_02500).
- IMP <=> Xanthosine 5'-phosphate. IMP + NAD+ + H2O <=> Xanthosine 5'-phosphate + NADH + H+ (R01130, EC 1.1.1.205). Catalysed by IMP dehydrogenase: KPaMU14_09600, KPaMU14_09605.
- Xanthosine 5'-phosphate <=> Xanthine. Xanthosine 5'-phosphate + Diphosphate <=> Xanthine + 5-Phospho-alpha-D-ribose 1-diphosphate (R02142, EC 2.4.2.8). Catalysed by hypoxanthine phosphoribosyltransferase: KPaMU14_01540.
- Xanthosine 5'-phosphate <=> Xanthosine. Xanthosine 5'-phosphate + H2O <=> Xanthosine + Orthophosphate (R02719, EC 3.1.3.5). Catalysed by 5'-nucleotidase: KPaMU14_01875.
- Xanthosine <=> Xanthine. Xanthosine + Orthophosphate <=> Xanthine + alpha-D-Ribose 1-phosphate (R02297, EC 2.4.2.1). Catalysed by purine-nucleoside phosphorylase: KPaMU14_09055.
- Sulfate <=> Adenylyl sulfate. ATP + Sulfate <=> Diphosphate + Adenylyl sulfate (R00529, EC 2.7.7.4). Catalysed by sulfate adenylyltransferase subunit 1: KPaMU14_11625; sulfate adenylyltransferase subunit 2: KPaMU14_11630.
- (S)-Lactate <=> Pyruvate. (S)-Lactate + NAD+ <=> Pyruvate + NADH + H+ (R00703, EC 1.1.1.27). Catalysed by L-lactate dehydrogenase: KPaMU14_12135.
- Ethanol <=> Acetaldehyde. Ethanol + NAD+ <=> Acetaldehyde + NADH + H+ (R00754, EC 1.1.1.1). Catalysed by alcohol dehydrogenase, propanol-preferring: KPaMU14_08960.
- 5-Phosphoribosylamine <=> 5-Phospho-alpha-D-ribose 1-diphosphate. 5-Phosphoribosylamine + Diphosphate + L-Glutamate <=> L-Glutamine + 5-Phospho-alpha-D-ribose 1-diphosphate + H2O (R01072, EC 2.4.2.14). Catalysed by amidophosphoribosyltransferase: KPaMU14_10615.
- L-Leucine <=> 4-Methyl-2-oxopentanoate. L-Leucine + 2-Oxoglutarate <=> 4-Methyl-2-oxopentanoate + L-Glutamate (R01090, EC 2.6.1.42). Catalysed by branched-chain amino acid aminotransferase: KPaMU14_04405.
- Butanoyl-CoA <=> Crotonoyl-CoA. Butanoyl-CoA + FAD <=> FADH2 + Crotonoyl-CoA (R01175, EC 1.3.3.6, 1.3.8.7). Catalysed by acyl-CoA oxidase: KPaMU14_08900; acyl-CoA dehydrogenase: KPaMU14_09255.
- beta-D-Glucose <=> beta-D-Glucose 6-phosphate. Polyphosphate + beta-D-Glucose <=> Polyphosphate + beta-D-Glucose 6-phosphate (R02187, EC 2.7.1.63). Catalysed by polyphosphate glucokinase: KPaMU14_07170.
- Apo-[acyl-carrier protein] <=> Acyl-carrier protein. CoA + Apo-[acyl-carrier protein] <=> Adenosine 3',5'-bisphosphate + Acyl-carrier protein (R01625, EC 2.7.8.7). Catalysed by holo-[acyl-carrier protein] synthase: KPaMU14_09735.
- (S)-3-Hydroxybutanoyl-CoA <=> Acetoacetyl-CoA. (S)-3-Hydroxybutanoyl-CoA + NAD+ <=> Acetoacetyl-CoA + NADH + H+ (R01975, EC 1.1.1.35). Catalysed by 3-hydroxyacyl-CoA dehydrogenase / enoyl-CoA hydratase / 3-hydroxybutyryl-CoA epimerase: KPaMU14_03930.
- alpha-D-Glucose <=> alpha-D-Glucose 6-phosphate. Polyphosphate + alpha-D-Glucose <=> Polyphosphate + alpha-D-Glucose 6-phosphate (R02189, EC 2.7.1.63). Catalysed by polyphosphate glucokinase: KPaMU14_07170.
- N-Acetylornithine <=> N-Acetyl-L-glutamate 5-semialdehyde. N-Acetylornithine + 2-Oxoglutarate <=> N-Acetyl-L-glutamate 5-semialdehyde + L-Glutamate (R02283, EC 2.6.1.11). Catalysed by acetylornithine/N-succinyldiaminopimelate aminotransferase: argD (KPaMU14_07855).
- Long-chain acyl-CoA <=> Long-chain alcohol. Long-chain acyl-CoA + 2 NADPH + 2 H+ <=> Long-chain alcohol + 2 NADP+ + CoA (R10104, EC 1.2.1.84). Catalysed by alcohol-forming fatty acyl-CoA reductase: KPaMU14_02200.
- (S)-3-Hydroxybutanoyl-CoA <=> Crotonoyl-CoA. (S)-3-Hydroxybutanoyl-CoA <=> Crotonoyl-CoA + H2O (R03026, EC 4.2.1.17). Catalysed by enoyl-CoA hydratase: KPaMU14_03155; 3-hydroxyacyl-CoA dehydrogenase / enoyl-CoA hydratase / 3-hydroxybutyryl-CoA epimerase: KPaMU14_03930.
- (S)-2-Methylbutanoyl-CoA <=> 2-Methylbut-2-enoyl-CoA. (S)-2-Methylbutanoyl-CoA + Acceptor <=> 2-Methylbut-2-enoyl-CoA + Reduced acceptor (R03172, EC 1.3.8.7). Catalysed by acyl-CoA dehydrogenase: KPaMU14_09255.
- Links (S)-2-Methylbutanoyl-CoA and CoA. (S)-2-Methylbutanoyl-CoA + Enzyme N6-(dihydrolipoyl)lysine <=> CoA + [Dihydrolipoyllysine-residue (2-methylpropanoyl)transferase] S-(2-methylbutanoyl)dihydrolipoyllysine (R03174, EC 2.3.1.168). Catalysed by 2-oxoisovalerate dehydrogenase E2 component (dihydrolipoyl transacylase): KPaMU14_10980.
- 5-Phosphoribosylamine <=> 5'-Phosphoribosylglycinamide. ATP + 5-Phosphoribosylamine + Glycine <=> ADP + Orthophosphate + 5'-Phosphoribosylglycinamide (R04144, EC 6.3.4.13). Catalysed by phosphoribosylamine---glycine ligase: KPaMU14_10595.
- 5'-Phosphoribosylglycinamide <=> 5'-Phosphoribosyl-N-formylglycinamide. 10-Formyltetrahydrofolate + 5'-Phosphoribosylglycinamide <=> Tetrahydrofolate + 5'-Phosphoribosyl-N-formylglycinamide (R04325, EC 2.1.2.2). Catalysed by phosphoribosylglycinamide formyltransferase 1: KPaMU14_02495.
- 5'-Phosphoribosyl-N-formylglycinamide <=> 2-(Formamido)-N1-(5'-phosphoribosyl)acetamidine. ATP + 5'-Phosphoribosyl-N-formylglycinamide + L-Glutamine + H2O <=> ADP + Orthophosphate + 2-(Formamido)-N1-(5'-phosphoribosyl)acetamidine + L-Glutamate (R04463, EC 6.3.5.3). Catalysed by phosphoribosylformylglycinamidine synthase subunit PurS: KPaMU14_11305; phosphoribosylformylglycinamidine synthase subunit PurQ / glutaminase: KPaMU14_11310; phosphoribosylformylglycinamidine synthase subunit PurL: KPaMU14_11315.
- 2-(Formamido)-N1-(5'-phosphoribosyl)acetamidine <=> Aminoimidazole ribotide. ATP + 2-(Formamido)-N1-(5'-phosphoribosyl)acetamidine <=> ADP + Orthophosphate + Aminoimidazole ribotide (R04208, EC 6.3.3.1). Catalysed by phosphoribosylformylglycinamidine cyclo-ligase: KPaMU14_10620.
- Aminoimidazole ribotide <=> 5-Carboxyamino-1-(5-phospho-D-ribosyl)imidazole. ATP + Aminoimidazole ribotide + HCO3- <=> ADP + Orthophosphate + 5-Carboxyamino-1-(5-phospho-D-ribosyl)imidazole (R07404, EC 6.3.4.18). Catalysed by 5-(carboxyamino)imidazole ribonucleotide synthase: KPaMU14_09410.
- 5-Carboxyamino-1-(5-phospho-D-ribosyl)imidazole <=> 1-(5-Phospho-D-ribosyl)-5-amino-4-imidazolecarboxylate (R07405, EC 5.4.99.18). Catalysed by 5-(carboxyamino)imidazole ribonucleotide mutase: KPaMU14_09415.
- 1-(5'-Phosphoribosyl)-5-amino-4-(N-succinocarboxamide)-imidazole <=> 1-(5'-Phosphoribosyl)-5-amino-4-imidazolecarboxamide. 1-(5'-Phosphoribosyl)-5-amino-4-(N-succinocarboxamide)-imidazole <=> Fumarate + 1-(5'-Phosphoribosyl)-5-amino-4-imidazolecarboxamide (R04559, EC 4.3.2.2). Catalysed by adenylosuccinate lyase: KPaMU14_11000.
- 1-(5'-Phosphoribosyl)-5-amino-4-imidazolecarboxamide <=> 1-(5'-Phosphoribosyl)-5-formamido-4-imidazolecarboxamide. 10-Formyltetrahydrofolate + 1-(5'-Phosphoribosyl)-5-amino-4-imidazolecarboxamide <=> Tetrahydrofolate + 1-(5'-Phosphoribosyl)-5-formamido-4-imidazolecarboxamide (R04560, EC 2.1.2.3). Catalysed by phosphoribosylaminoimidazolecarboxamide formyltransferase / IMP cyclohydrolase: purH.
- (2S,3S)-3-Hydroxy-2-methylbutanoyl-CoA <=> 2-Methylacetoacetyl-CoA. (2S,3S)-3-Hydroxy-2-methylbutanoyl-CoA + NAD+ <=> 2-Methylacetoacetyl-CoA + NADH + H+ (R04203, EC 1.1.1.35). Catalysed by 3-hydroxyacyl-CoA dehydrogenase / enoyl-CoA hydratase / 3-hydroxybutyryl-CoA epimerase: KPaMU14_03930.
- (2S,3S)-3-Hydroxy-2-methylbutanoyl-CoA <=> 2-Methylbut-2-enoyl-CoA. (2S,3S)-3-Hydroxy-2-methylbutanoyl-CoA <=> 2-Methylbut-2-enoyl-CoA + H2O (R04204, EC 4.2.1.17). Catalysed by enoyl-CoA hydratase: KPaMU14_03155; 3-hydroxyacyl-CoA dehydrogenase / enoyl-CoA hydratase / 3-hydroxybutyryl-CoA epimerase: KPaMU14_03930.
- 2-Octaprenyl-6-methoxy-1,4-benzoquinone <=> 2-Octaprenyl-3-methyl-6-methoxy-1,4-benzoquinone. 2-Octaprenyl-6-methoxy-1,4-benzoquinone + S-Adenosyl-L-methionine <=> 2-Octaprenyl-3-methyl-6-methoxy-1,4-benzoquinone + S-Adenosyl-L-homocysteine (R04990). Catalysed by demethylmenaquinone methyltransferase / 2-methoxy-6-polyprenyl-1,4-benzoquinol methylase: KPaMU14_10250.
- Very-long-chain acyl-CoA <=> Very-long-chain alpha-carboxyacyl-CoA. ATP + Very-long-chain acyl-CoA + HCO3- <=> ADP + Orthophosphate + Very-long-chain alpha-carboxyacyl-CoA (R13256, EC 6.4.1.-). Catalysed by acetyl-CoA/propionyl-CoA/long-chain acyl-CoA carboxylase, biotin carboxylase, biotin carboxyl carrier protein: KPaMU14_00160, KPaMU14_09005; propionyl-CoA/long-chain acyl-CoA carboxylase carboxyl transferase subunit: KPaMU14_08930.
- UDP-glucose <=> D-Glucose 1-phosphate. UTP + D-Glucose 1-phosphate <=> Diphosphate + UDP-glucose (R00289, EC 2.7.7.9). Catalysed by UTP--glucose-1-phosphate uridylyltransferase: KPaMU14_09555.
- D-Fructose <=> D-Fructose 6-phosphate. ATP + D-Fructose <=> ADP + D-Fructose 6-phosphate (R00760, EC 2.7.1.4). Catalysed by fructokinase: KPaMU14_01305.
- Sucrose <=> D-Fructose. Sucrose + H2O <=> D-Fructose + D-Glucose (R00801, EC 3.2.1.20). Catalysed by alpha-glucosidase: KPaMU14_00265.
- UDP-glucose <=> alpha,alpha'-Trehalose 6-phosphate. UDP-glucose + alpha-D-Glucose 6-phosphate <=> UDP + alpha,alpha'-Trehalose 6-phosphate (R02737, EC 2.4.1.15). Catalysed by trehalose 6-phosphate synthase: KPaMU14_02240.
- alpha,alpha'-Trehalose 6-phosphate <=> alpha,alpha-Trehalose. alpha,alpha'-Trehalose 6-phosphate + H2O <=> alpha,alpha-Trehalose + Orthophosphate (R02778, EC 3.1.3.12). Catalysed by trehalose 6-phosphate phosphatase: KPaMU14_02235.
- Links UDP-glucose and UDP-6-sulfoquinovose. UDP-glucose + Sulfite <=> UDP-6-sulfoquinovose + H2O (R05775, EC 3.13.1.1). Catalysed by UDP-sulfoquinovose synthase: KPaMU14_00905.
- (S)-3-Methyl-2-oxopentanoic acid + Enzyme N6-(lipoyl)lysine <=> [Dihydrolipoyllysine-residue (2-methylpropanoyl)transferase] S-(2-methylbutanoyl)dihydrolipoyllysine + CO2 (R04225, EC 1.2.4.4). Catalysed by 2-oxoisovalerate dehydrogenase E1 component subunit alpha: KPaMU14_10990; 2-oxoisovalerate dehydrogenase E1 component subunit beta: KPaMU14_10985.
- Prephytoene diphosphate <=> all-trans-Phytoene + Diphosphate (R07270, EC 2.5.1.32). Catalysed by 15-cis-phytoene synthase: KPaMU14_12415.
- Enzyme N6-(dihydrolipoyl)lysine + NAD+ <=> Enzyme N6-(lipoyl)lysine + NADH + H+ (R07618, EC 1.8.1.4). Catalysed by dihydrolipoyl dehydrogenase: KPaMU14_07100.

[Modules complete in this genome]
- Valine/isoleucine biosynthesis, pyruvate => valine / 2-oxobutanoate => isoleucine (M00019)
- Cysteine biosynthesis, serine => cysteine (M00021)
- C10-C20 isoprenoid biosynthesis, bacteria (M00364)
- C10-C20 isoprenoid biosynthesis, archaea (M00365)
- Histidine biosynthesis, PRPP => histidine (M00026)
- Threonine biosynthesis, aspartate => homoserine => threonine (M00018)
- C5 isoprenoid biosynthesis, non-mevalonate pathway (M00096)
- Leucine biosynthesis, 2-oxoisovalerate => 2-oxoisocaproate (M00432)

[Related pathways]
- Glycolysis / Gluconeogenesis; Citrate cycle (TCA cycle); Pentose phosphate pathway; Ascorbate and aldarate metabolism; Mycolic acid biosynthesis; Ubiquinone and other terpenoid-quinone biosynthesis; Arginine biosynthesis; Purine metabolism; Alanine, aspartate and glutamate metabolism; Glycine, serine and threonine metabolism; Monobactam biosynthesis; Cysteine and methionine metabolism; Valine, leucine and isoleucine degradation; Valine, leucine and isoleucine biosynthesis; Lysine biosynthesis; Carbapenem biosynthesis; Histidine metabolism; Tryptophan metabolism; Phenylalanine, tyrosine and tryptophan biosynthesis; Novobiocin biosynthesis; Cyanoamino acid metabolism; Starch and sucrose metabolism; Glycerophospholipid metabolism; alpha-Linolenic acid metabolism; Glyoxylate and dicarboxylate metabolism; Butanoate metabolism; Riboflavin metabolism; Pantothenate and CoA biosynthesis; Porphyrin metabolism; Terpenoid backbone biosynthesis; Carotenoid biosynthesis; Biosynthesis of various antibiotics
